Murein Recycling in an organism or community that the file does not name
Subsystem of bin_151 (msysbio/microbetag), a genome-scale metabolic model of an organism or community that the file does not name. It holds 25 reactions and 7 genes.
The model file names no subsystems; reactions are grouped by the subsystem or pathway that their identifiers have in BiGG, VMH, KEGG or MetaCyc, so a group may be only a fragment of its pathway.

1. L-alanyl-gamma-L-glutamate peptidase, EC 3.4.13.18
   L-alanine-L-glutamate + H2O -> L-Alanine + L-Glutamate  (cytosol)

2. Murein D,D-endopeptidase (murein4px4p) (periplasm)
   H2O + Two disacharide linked murein units, tetrapeptide corsslinked tetrapeptide (A2pm->D-ala) (middle of chain) -> Two linked disacharide tetrapeptide murein units (uncrosslinked, middle of chain)  (periplasm)

3. Murein lytic transglycosylase (murein4p4p) (periplasm)
   Two linked disacharide tetrapeptide murein units (uncrosslinked, middle of chain) -> 2 N-Acetyl-D-glucosamine(anhydrous)N-Acetylmuramyl-tetrapeptide  (periplasm)

4. N-Acetyl-D-glucosamine(anhydrous)N-Acetylmuramyl-tetrapeptide amidase (periplasm)
   N-Acetyl-D-glucosamine(anhydrous)N-Acetylmuramyl-tetrapeptide + H2O -> L-alanine-D-glutamate-meso-2,6-diaminoheptanedioate-D-alanine + N-Acetyl-D-glucosamine(anhydrous)N-Acetylmuramic acid  (periplasm)
   Genes: c_000000148476_2303_4549__

5. Tetrapeptide (LalaDgluMdapDala) transport via ABC system (periplasm)
   L-alanine-D-glutamate-meso-2,6-diaminoheptanedioate-D-alanine [periplasm] + ATP [cytosol] + H2O [cytosol] -> L-alanine-D-glutamate-meso-2,6-diaminoheptanedioate-D-alanine [cytosol] + ADP [cytosol] + H+ [cytosol] + Phosphate [cytosol]
   Genes: c_000000121923_1176_2174__ or (c_000000043612_12026_13651__ and c_000000082090_4111_5091__) or (c_000000043612_12026_13651__ and c_000000121923_1176_2174__)

6. UDP-N-acetylmuramate:L-alanyl-gamma-D-glutamyl-meso-diaminopimelate-D-alanine ligase
   L-alanine-D-glutamate-meso-2,6-diaminoheptanedioate-D-alanine + ATP + UDP-N-acetylmuramate -> ADP + H+ + Phosphate + UDP-N-acetylmuramoyl-L-alanyl-D-gamma-glutamyl-meso-2,6-diaminopimelate-D-alanine  (cytosol)

7. UDP-N-acetylmuramoyl-L-alanyl-D-gamma-glutamyl-meso-2,6-diaminopimelate-D-alanine L,D-carboxypeptidase
   H2O + UDP-N-acetylmuramoyl-L-alanyl-D-gamma-glutamyl-meso-2,6-diaminopimelate-D-alanine -> D-Alanine + UDP-N-acetylmuramoyl-L-alanyl-D-gamma-glutamyl-meso-2,6-diaminopimelate  (cytosol)

8. GlcNAc-anhMurNAc tetrapeptide transport in via proton symport (periplasm)
   N-Acetyl-D-glucosamine(anhydrous)N-Acetylmuramyl-tetrapeptide [periplasm] + H+ [periplasm] -> N-Acetyl-D-glucosamine(anhydrous)N-Acetylmuramyl-tetrapeptide [cytosol] + H+ [cytosol]

9. N-Acetyl-D-glucosamine(anhydrous)N-Acetylmuramyl-tetrapeptide amidase
   N-Acetyl-D-glucosamine(anhydrous)N-Acetylmuramyl-tetrapeptide + H2O -> L-alanine-D-glutamate-meso-2,6-diaminoheptanedioate-D-alanine + N-Acetyl-D-glucosamine(anhydrous)N-Acetylmuramic acid  (cytosol)
   Genes: c_000000148476_2303_4549__

10. N-Acetyl-D-glucosamine(anhydrous)N-Acetylmuramyl beta -1,4-N-acetylglucosaminidase
   N-Acetyl-D-glucosamine(anhydrous)N-Acetylmuramic acid + H2O -> N-Acetyl-D-glucosamine + 1,6-anhydrous-N-Acetylmuramate  (cytosol)
   Genes: c_000000180474_1048_2658__

11. N-acetylglucosamine kinase, EC 2.7.1.59
   N-Acetyl-D-glucosamine + ATP -> N-Acetyl-D-glucosamine 6-phosphate + ADP + H+  (cytosol)

12. 1,6-anhydrous-N-Acetylmuramate kinase
   1,6-anhydrous-N-Acetylmuramate + ATP + H2O -> N-acetylmuramate 6-phosphate + ADP + H+  (cytosol)
   Genes: c_000000743838_1_1064__

13. N-Acetyl-D-glucosamine(anhydrous)N-Acetylmuramyl-tetrapeptide beta -1,4-N-acetylglucosaminidase
   N-Acetyl-D-glucosamine(anhydrous)N-Acetylmuramyl-tetrapeptide + H2O -> N-Acetyl-D-glucosamine + 1,6-anhydrous-N-Acetylmuramyl-tetrapeptide  (cytosol)
   Genes: c_000000180474_1048_2658__

14. Anhydrous-N-Acetylmuramyl-tetrapeptide amidase
   1,6-anhydrous-N-Acetylmuramyl-tetrapeptide + H2O -> L-alanine-D-glutamate-meso-2,6-diaminoheptanedioate-D-alanine + 1,6-anhydrous-N-Acetylmuramate  (cytosol)
   Genes: c_000000148476_2303_4549__

15. Murein L,D-endopeptidase (murein3px3p) (periplasm)
   H2O + Two disacharide linked murein units, tripeptide crosslinked tripeptide (A2pm->A2pm) (middle of chain) -> Two linked disacharide tripeptide murein units (uncrosslinked, middle of chain)  (periplasm)
   Genes: c_000000739334_583_1608__

16. Murein lytic transglycosylase (murein3p3p) (periplasm)
   Two linked disacharide tripeptide murein units (uncrosslinked, middle of chain) -> 2 N-Acetyl-D-glucosamine(anhydrous)N-Acetylmuramyl-tripeptide  (periplasm)

17. N-Acetyl-D-glucosamine(anhydrous)N-Acetylmuramyl-tripeptide amidase (periplasm)
   N-Acetyl-D-glucosamine(anhydrous)N-Acetylmuramyl-tripeptide + H2O -> L-alanine-D-glutamate-meso-2,6-diaminoheptanedioate + N-Acetyl-D-glucosamine(anhydrous)N-Acetylmuramic acid  (periplasm)
   Genes: c_000000148476_2303_4549__

18. Tripeptide (LalaDgluMdap) transport via ABC system (periplasm)
   L-alanine-D-glutamate-meso-2,6-diaminoheptanedioate [periplasm] + ATP [cytosol] + H2O [cytosol] -> L-alanine-D-glutamate-meso-2,6-diaminoheptanedioate [cytosol] + ADP [cytosol] + H+ [cytosol] + Phosphate [cytosol]
   Genes: (c_000000043612_12026_13651__ and c_000000082090_4111_5091__) or (c_000000043612_12026_13651__ and c_000000121923_1176_2174__)

19. UDP-N-acetylmuramate:L-alanyl-gamma-D-glutamyl-meso-diaminopimelate ligase
   L-alanine-D-glutamate-meso-2,6-diaminoheptanedioate + ATP + UDP-N-acetylmuramate -> ADP + H+ + Phosphate + UDP-N-acetylmuramoyl-L-alanyl-D-gamma-glutamyl-meso-2,6-diaminopimelate  (cytosol)

20. GlcNAc-anhMurNAc tripeptide transport in via proton symport (periplasm)
   N-Acetyl-D-glucosamine(anhydrous)N-Acetylmuramyl-tripeptide [periplasm] + H+ [periplasm] -> N-Acetyl-D-glucosamine(anhydrous)N-Acetylmuramyl-tripeptide [cytosol] + H+ [cytosol]

21. N-Acetyl-D-glucosamine(anhydrous)N-Acetylmuramyl-tripeptide amidase
   N-Acetyl-D-glucosamine(anhydrous)N-Acetylmuramyl-tripeptide + H2O -> L-alanine-D-glutamate-meso-2,6-diaminoheptanedioate + N-Acetyl-D-glucosamine(anhydrous)N-Acetylmuramic acid  (cytosol)
   Genes: c_000000148476_2303_4549__

22. N-Acetyl-D-glucosamine(anhydrous)N-Acetylmuramyl-tripeptide beta -1,4-N-acetylglucosaminidase
   N-Acetyl-D-glucosamine(anhydrous)N-Acetylmuramyl-tripeptide + H2O -> N-Acetyl-D-glucosamine + 1,6-anhydrous-N-Acetylmuramyl-tripeptide  (cytosol)
   Genes: c_000000180474_1048_2658__

23. Anhydrous-N-Acetylmuramyl-tripeptide amidase
   1,6-anhydrous-N-Acetylmuramyl-tripeptide + H2O -> L-alanine-D-glutamate-meso-2,6-diaminoheptanedioate + 1,6-anhydrous-N-Acetylmuramate  (cytosol)
   Genes: c_000000148476_2303_4549__

24. Murein L,D-endopeptidase (murein5px3p) (periplasm)
   H2O + Two disacharide linked murein units, pentapeptide corsslinked tripeptide (A2pm->A2pm) (middle of chain) -> Two linked disacharide pentapeptide and tripeptide murein units (uncrosslinked, middle of chain)  (periplasm)
   Genes: c_000000739334_583_1608__

25. Murein lytic transglycosylase (murein4p3p) (periplasm)
   Two linked disacharide tetrapeptide and tripeptide murein units (uncrosslinked, middle of chain) -> N-Acetyl-D-glucosamine(anhydrous)N-Acetylmuramyl-tripeptide + N-Acetyl-D-glucosamine(anhydrous)N-Acetylmuramyl-tetrapeptide  (periplasm)